Phosphatidylethanolamine Biosynthesis PE(22:5(7Z,10Z,13Z,16Z,19Z)/20:4(5Z,8Z,11Z,14Z)) (SMP0015797, PW016669)

Organism: Homo sapiens
Category: Metabolic

Description:
Phosphatidylethanolamines (PE) are a class of phospholipids that incorporate a phosphoric acid headgroup into a diacylglycerol backbone. They are the second most abundant phospholipid in eukaryotic cell membranes, and contrary to phosphatidylcholine, it is concentrated with phosphatidylserine in the cell membrane's inner leaflet. In Homo sapiens, there exist two phosphatidylethanolamine biosynthesis pathways. In the visualization, all enzymes that are dark green in colour are membrane-localized. The first pathway synthesizes phosphatidylethanolamine from ethanolamine via the Kennedy pathway. First, the cytosol-localized enzyme choline/ethanolamine kinase catalyzes the conversion of choline into phosphocholine. Second, choline-phosphate cytidylyltransferase, localized to the endoplasmic reticulum membrane, catalyzes the conversion of phosphocholine to CDP-choline. Last, choline/ethanolaminephosphotransferase catalyzes phosphatidylcholine biosynthesis from CDP-choline. It requires either magnesium or manganese ions as cofactors. Phosphatidylethanolamine is also synthesized from phosphatidylserine at the mitochondrial inner membrane by phosphatidylserine decarboxylase. Phosphatidylserine, itself, is synthesized using a base-exchange reaction with phosphatidylcholine. This reaction is catalyzed by phosphatidylserine synthase which is located in the endoplasmic reticulum membrane.

Reactions:
1. Ethanolamine + Adenosine triphosphate => Adenosine diphosphate + Hydrogen Ion + O-Phosphoethanolamine; catalyst: Choline kinase alpha (CHKA); EC 2.7.1.82
2. Cytidine triphosphate + O-Phosphoethanolamine => CDP-Ethanolamine + Pyrophosphate; catalyst: Ethanolamine-phosphate cytidylyltransferase (PCYT2); EC 2.7.7.14
3. CDP-Ethanolamine + DG(22:5(7Z,10Z,13Z,16Z,19Z)/20:4(5Z,8Z,11Z,14Z)/0:0) => Cytidine monophosphate + PE(22:5(7Z,10Z,13Z,16Z,19Z)/20:4(5Z,8Z,11Z,14Z)); catalyst: Choline/ethanolaminephosphotransferase 1 (CEPT1)
4. PC(22:5(7Z,10Z,13Z,16Z,19Z)/20:4(5Z,8Z,11Z,14Z)) + L-Serine => Choline + PS(22:5(7Z,10Z,13Z,16Z,19Z)/20:4(5Z,8Z,11Z,14Z)); catalyst: Phosphatidylserine synthase 1 (PTDSS1); EC 2.7.8.-
5. PS(22:5(7Z,10Z,13Z,16Z,19Z)/20:4(5Z,8Z,11Z,14Z)) => PE(22:5(7Z,10Z,13Z,16Z,19Z)/20:4(5Z,8Z,11Z,14Z)) + Carbon dioxide; catalyst: Phosphatidylserine decarboxylase proenzyme (PISD)

Linked pathways:
Phosphatidylcholine Biosynthesis via PC(22:5(7Z,10Z,13Z,16Z,19Z)/20:4(5Z,8Z,11Z,14Z))

Proteins:
Phosphatidylserine synthase 1 (PTDSS1, P48651); Phosphatidylserine decarboxylase proenzyme (PISD, Q9UG56); Ethanolamine-phosphate cytidylyltransferase (PCYT2, Q99447); Choline/ethanolaminephosphotransferase 1 (CEPT1, Q9Y6K0); Choline kinase alpha (CHKA, P35790)

Metabolites:
Adenosine diphosphate; Adenosine triphosphate; CDP-Ethanolamine; Carbon dioxide; Choline; Cytidine monophosphate; Cytidine triphosphate; DG(22:5(7Z,10Z,13Z,16Z,19Z)/20:4(5Z,8Z,11Z,14Z)/0:0); Ethanolamine; Hydrogen Ion; L-Serine; O-Phosphoethanolamine; PC(22:5(7Z,10Z,13Z,16Z,19Z)/20:4(5Z,8Z,11Z,14Z)); PE(22:5(7Z,10Z,13Z,16Z,19Z)/20:4(5Z,8Z,11Z,14Z)); PS(22:5(7Z,10Z,13Z,16Z,19Z)/20:4(5Z,8Z,11Z,14Z)); Pyrophosphate

References:
PMID 22791820, PMID 10893425, PMID 19915674, PMID 1618328, PMID 16554811, PMID 15489334, PMID 9083101, PMID 14702039